AGORA2 Haemophilus influenzae 10810: Aminosugar metabolism
Organism: Haemophilus influenzae 10810
11 reactions and 11 genes.
Reactions are grouped by the subsystem they have in other AGORA2 strains.

- N-acetylneuraminate -> N-acetyl-D-mannosamine + Pyruvate in the cytoplasm. N-Acetylneuraminate lyase (EC 4.1.3.3), encoded by HIB_RS01070. Rhea 23299; KEGG R01811; MetaNetX MNXR95296.
- N-acetyl-D-mannosamine + ATP -> N-acetyl-D-mannosamine 6-phosphate(2-) + ADP + H+ in the cytoplasm. N-Acetyl-D-Mannosamine Kinase (EC 2.7.1.60), encoded by HIB_RS01080. Rhea 25256; KEGG R02705; MetaNetX MNXR95805.
- N-acetyl-D-mannosamine 6-phosphate(2-) <-> N-acetyl-D-glucosamine 6-phosphate(2-) in the cytoplasm. N-acetylmannosamine 6-phosphate epimerase (EC 5.1.3.9), encoded by HIB_RS01085. MetaNetX MNXR81674.
- N-acetyl-D-glucosamine 6-phosphate(2-) + H2O -> Acetate + D-Glucosamine 6-phosphate in the cytoplasm. N-Acetylglucosamine-6-Phosphate Deacetylase (EC 3.5.1.25), encoded by HIB_RS01060. Rhea 22939; KEGG R02059; MetaNetX MNXR95528.
- D-Glucosamine 6-phosphate + H2O -> D-Fructose 6-phosphate + Ammonium in the cytoplasm. Glucosamine-6-Phosphate Deaminase (EC 3.5.99.6), encoded by HIB_RS01065. Rhea 12175; KEGG R00765; MetaNetX MNXR99905.
- D-Fructose 6-phosphate + L-glutamine -> D-Glucosamine 6-phosphate + L-glutamate in the cytoplasm. Glutamine-Fructose-6-Phosphate Transaminase (EC 2.6.1.16), encoded by 862964.3.555.peg. MetaNetX MNXR100107.
- N-acetylneuraminate + CTP -> CMP-N-acetyl-beta-neuraminate(2-) + Diphosphate in the cytoplasm. CMP Sialic Acid Synthase (EC 2.7.7.43), encoded by HIB_RS07415. MetaNetX MNXR68555.
- N-Acetyl-D-glucosamine 1-phosphate + H+ + UTP -> Diphosphate + UDP-N-acetyl-alpha-D-glucosamine(2-) in the cytoplasm. UDP-N-Acetylglucosamine Diphosphorylase (EC 2.7.7.23), encoded by 862964.3.798_5_4.peg. MetaNetX MNXR105033.
- UDP-N-acetyl-alpha-D-glucosamine(2-) <-> UDP-N-acetyl-D-galactosamine(2-) in the cytoplasm. UDP-N-Acetylglucosamine 4-Epimerase (EC 5.1.3.7), encoded by HIB_RS02455. MetaNetX MNXR55978.
- (R)-3-Hydroxytetradecanoyl-[acyl-carrier protein] + UDP-N-acetyl-alpha-D-glucosamine(2-) <-> acyl carrier protein + UDP-3-O-(3-hydroxytetradecanoyl)-N-acetylglucosamine in the cytoplasm. UDP-N-acetylglucosamine acyltransferase (EC 2.3.1.129), encoded by HIB_RS06350. MetaNetX MNXR38095.
- Phosphoenolpyruvate + UDP-N-acetyl-alpha-D-glucosamine(2-) <-> phosphate + UDP-N-acetyl-3-O-(1-carboxyvinyl)-D-glucosamine in the cytoplasm. UDP-N-acetylglucosamine 1-carboxyvinyltransferase (EC 2.5.1.7), encoded by HIB_RS06445. MetaNetX MNXR55980.